One subsystem of Path2Models BMID000000140867, a genome-scale metabolic model of Gluconobacter oxydans (strain 621H): 2 reactions and 3 genes.
The model assigns no subsystems; reactions are grouped by the KEGG pathway of their KEGG reaction, so a group may be only a fragment of its pathway. Arrows are two-way because the pipeline did not curate directions.

reaction | equation | compartment | EC | gene rule | PMID
ATP:D-glucose 6-phosphotransferase | H(+) + beta-D-glucose 6-phosphate(2-) + ADP <-> ATP + D-glucopyranose | intracellular | 2.7.1.1, 2.7.1.2 | GOX1182 or GOX2419 | -
FMNH2:NADP+ oxidoreductase | 2 H(+) + flavin mononucleotide + NADPH <-> FMNH2 + NADP(+) | intracellular | 1.5.1.-, 1.5.1.29, 1.5.1.38, 1.5.1.39 | MetaCyc_GHB3_201_MONOMER | -

Genes: GOX1182, GOX2419, MetaCyc_GHB3_201_MONOMER

Subsystem: Butirosin and neomycin biosynthesis